Organism: Saccharomyces cerevisiae S288C
Source: YMDB

Reactions of these enzymes among the pathway's metabolites
1. PA(12:0/20:0) + Hydrogen Ion + Cytidine triphosphate => Pyrophosphate + CDP-DG(12:0/20:0); enzyme: Phosphatidate cytidylyltransferase (CDS1), Phosphatidate cytidylyltransferase, mitochondrial (TAM41)
2. CDP-DG(12:0/20:0) + Glycerol 3-phosphate => PGP(12:0/20:0) + Hydrogen Ion + Cytidine monophosphate; enzyme: CDP-diacylglycerol--glycerol-3-phosphate 3-phosphatidyltransferase (PGS1)
3. PGP(12:0/20:0) + Water => Phosphate + PG(12:0/20:0); enzyme: Phosphatidylglycerophosphatase GEP4, mitochondrial (GEP4)
4. PG(12:0/20:0) + CDP-DG(20:0/20:1(11Z)) => Cytidine monophosphate + Hydrogen Ion + CL(12:0/20:0/20:0/20:1(11Z)); enzyme: Cardiolipin synthase (CRD1)
5. CL(12:0/20:0/20:0/20:1(11Z)) => 1-MLCL(0:0/12:0/20:0/20:0); enzyme: Cld1p (N1P9W4)
6. 2-MLCL(12:0/20:0/20:0/0:0) => CL(12:0/20:0/20:0/20:1(11Z)); enzyme: Taz1p (N1NWI7)

Proteins
Probable 1-acyl-sn-glycerol-3-phosphate acyltransferase (SLC1, YDL052C, P33333); Glycerol-3-phosphate O-acyltransferase 1 (GPT1, YBL011W, P32784); Glycerol-3-phosphate O-acyltransferase 2 (GPT2, YKR067W, P36148); Lysophospholipid acyltransferase (ALE1, YOR175C, Q08548); CDP-diacylglycerol--glycerol-3-phosphate 3-phosphatidyltransferase (PGS1, YCL004W, P25578); Phosphatidate cytidylyltransferase (CDS1, YBR029C, P38221); Cardiolipin synthase (CRD1, YDL142C, Q07560); Lipase 5 (TGL5, YOR081C, Q12043); Lipase 4 (TGL4, YKR089C, P36165); Phosphatidylglycerophosphatase GEP4, mitochondrial (GEP4, YHR100C, P38812); Taz1p (N1NWI7); Cld1p (N1P9W4); Mitochondrial distribution and morphology protein 35 (MDM35, YKL053C-A, O60200); Mitochondrial distribution and morphology protein 10 (MDM10, YAL010C, P18409); Maintenance of mitochondrial morphology protein 1 (MMM1, YLL006W, P41800); Mitochondrial distribution and morphology protein 34 (MDM34, YGL219C, P53083); Phosphatidate cytidylyltransferase, mitochondrial (TAM41, YGR046W, P53230); Protein UPS1, mitochondrial (UPS1, YLR193C, Q05776); Lysophosphatidic acid:oleoyl-CoA acyltransferase 1 (LOA1, YPR139C, Q06508); Mitochondrial distribution and morphology protein 12 (MDM12, YOL009C, Q92328)

Metabolites
Coenzyme A; Glycerol 3-phosphate; Pyrophosphate; LPA(16:0/0:0); Cytidine triphosphate; Palmityl-CoA; Dihydroxyacetone phosphate; Cytidine monophosphate; NADPH; NADP; hexadec-2-enoyl-CoA; palmitoyl-CoA; hydron; water; phosphate; PA(16:0/16:1(9Z)); CL(12:0/20:0/20:0/20:1(11Z)); 1-MLCL(0:0/12:0/20:0/20:0); 2-MLCL(12:0/20:0/20:0/0:0); CDP-DG(12:0/20:0); CDP-DG(20:0/20:1(11Z)); PA(12:0/20:0); PGP(12:0/20:0); PG(12:0/20:0); Glycerone phosphate

Pathway: Cardiolipin Biosynthesis CL(12:0/20:0/20:0/20:1(11Z)) (PW008037)